Primary bile acid biosynthesis in Enterococcus durans
Subsystem of 53345.74 (emmamglass/PATHGENN), a genome-scale metabolic model of Enterococcus durans. It holds 4 reactions and 1 gene.
The model file names no subsystems; reactions are grouped by the subsystem or pathway that their identifiers have in BiGG, VMH, KEGG or MetaCyc, so a group may be only a fragment of its pathway.
Gene identifiers with a prefix, such as edu:LIU_08430, appear to be sequence matches in KEGG and can belong to other species.

reaction | equation | compartment | EC | gene rule | PMID
rxn02795_c: Glycochenodeoxycholate amidohydrolase | Glycochenodeoxycholate + H2O <=> Chenodiol + Glycine | cytosol | 3.5.1.24 | edu:LIU_08430 | -
rxn04068_c: Glycocholate amidohydrolase | Glycocholate + H2O <=> Cholate + Glycine | cytosol | 3.5.1.24 | edu:LIU_08430 | -
rxn02015_c: Taurocholate amidohydrolase | Taurocholate + H2O <=> Taurine + Cholate | cytosol | 3.5.1.24 | edu:LIU_08430 | -
rxn02796_c: chenodeoxycholoyltaurine amidohydrolase | Taurochenodeoxycholate + H2O <=> Taurine + Chenodiol | cytosol | 3.5.1.24, 3.5.1.74 | edu:LIU_08430 | -